One subsystem of AGORA2 Escherichia coli B171, a genome-scale metabolic model of Escherichia coli B171, version 2.01: 9 reactions and 10 genes.

- Fe2+ + Protoporphyrin => 2 H+ + Protoheme in the cytosol. Ferrochelatase, Cytosol, encoded by ECB171_RS18570. MetaNetX MNXR70157.
- Farnesyl diphosphate + H2O + Protoheme => Heme O + Diphosphate in the cytosol. Heme O synthase (EC 2.5.1.-), encoded by ECB171_RS17740. MetaNetX MNXR83103.
- L-Glutamate 1-semialdehyde <=> 5-Amino-4-oxopentanoate in the cytosol. glutamate-1-semialdehyde aminotransferase (EC 5.4.3.8), encoded by ECB171_RS14605. MetaNetX MNXR2422.
- 2 5-Amino-4-oxopentanoate => 2 H2O + H+ + Porphobilinogen in the cytosol. Porphobilinogen Synthase (EC 4.2.1.24), encoded by ECB171_RS17430. Rhea 24067; KEGG R00036; MetaNetX MNXR103095.
- H2O + 4 Porphobilinogen => Hydroxymethylbilane + 4 Ammonium in the cytosol. Hydroxymethylbilane Synthase (EC 2.5.1.61, 4.3.1.8), encoded by ECB171_RS19915. Rhea 13188; KEGG R00084; MetaNetX MNXR100658.
- Hydroxymethylbilane => H2O + Uroporphyrinogen III in the cytosol. Uroporphyrinogen-Iii Synthase (EC 4.2.1.75), encoded by ECB171_RS19920 or (ECB171_RS10530 or WP_001275861.1). KEGG R03165; MetaNetX MNXR105139.
- 4 H+ + Uroporphyrinogen III => 4 CO2 + Coproporphyrinogen III in the cytosol. Uroporphyrinogen Decarboxylase (Uroporphyrinogen Iii) (EC 4.1.1.37), encoded by ECB171_RS24115. KEGG R03197; MetaNetX MNXR105140.
- Coproporphyrinogen III + 2 H+ + O2 => 2 CO2 + 2 H2O + Protoporphyrinogen IX in the cytosol. Coproporphyrinogen Oxidase (O2 Required) (EC 1.3.3.3), encoded by ECB171_RS09020. Rhea 18260; KEGG R03220; MetaNetX MNXR96880.
- UroporphyrinogenI + 4 H+ => 4 CO2 + Coproporphyrinogen I in the cytosol. uroporphyrinogen decarboxylase (uroporphyrinogen I) (EC 4.1.1.37), encoded by ECB171_RS24115. MetaNetX MNXR5289.

Genes: ECB171_RS09020, ECB171_RS18570, ECB171_RS14605, ECB171_RS17740, ECB171_RS19915, ECB171_RS17430, ECB171_RS19920, ECB171_RS10530, WP_001275861.1, ECB171_RS24115

Subsystem: Heme synthesis